AGORA2 Enterococcus faecalis TX0470: Phenylalanine metabolism
Organism: Enterococcus faecalis TX0470
11 reactions and 17 genes.

1. 3-deoxy-D-arabino-heptulosonate 7-phosphate synthetase, EC 4.1.2.15
   D-Erythrose 4-phosphate + H2O + Phosphoenolpyruvate → 2-Dehydro-3-deoxy-D-arabino-heptonate 7-phosphate + phosphate  (cytosol)
   Genes: unknown genes and HMPREF9510_RS10890

2. 3-dehydroquinate synthase, EC 4.2.3.4
   2-Dehydro-3-deoxy-D-arabino-heptonate 7-phosphate → 3-Dehydroquinate + phosphate  (cytosol)
   Genes: HMPREF9510_RS10895 or WP_002369401.1

3. 3-dehydroquinate dehydratase, irreversible, EC 4.2.1.10
   3-Dehydroquinate → 3-Dehydroshikimate + H2O  (cytosol)
   Genes: HMPREF9510_RS16065

4. shikimate dehydrogenase, EC 1.1.1.25
   3-Dehydroshikimate + H+ + NADPH ⇌ NADP+ + Shikimate  (cytosol)
   Genes: HMPREF9510_RS10885 or WP_002369402.1

5. shikimate kinase, EC 2.7.1.71
   ATP + Shikimate → ADP + H+ + Shikimate 5-phosphate  (cytosol)
   Genes: 749507.3.1470_1.peg

6. 3-phosphoshikimate 1-carboxyvinyltransferase, EC 2.5.1.19
   Phosphoenolpyruvate + Shikimate 5-phosphate ⇌ 5-O-(1-Carboxyvinyl)-3-phosphoshikimate + phosphate  (cytosol)
   Genes: 749507.3.1469.peg

7. chorismate synthase, EC 4.2.3.5
   5-O-(1-Carboxyvinyl)-3-phosphoshikimate → chorismate + phosphate  (cytosol)
   Genes: 749507.3.1467_9.peg

8. chorismate mutase, EC 5.4.99.5
   chorismate → Prephenate  (cytosol)
   Genes: 749507.3.125_10.peg or 749507.3.1764_10.peg or 749507.3.76_10.peg

9. L-arogenate:2-oxoglutarate aminotransferase, EC 2.6.1.57
   L-Arogenate + Oxaloacetate ⇌ L-aspartate + Prephenate  (cytosol)
   Genes: 749507.3.1855_21.peg or 749507.3.2219_21.peg or 749507.3.2515_18.peg or 749507.3.556_21.peg

10. prephenate dehydratase, EC 4.2.1.51
   H+ + Prephenate → CO2 + H2O + keto-phenylpyruvate  (cytosol)
   Genes: 749507.3.1471_13.peg

11. Phenylalanine Transaminase, EC 2.6.1.1, 2.6.1.42, 2.6.1.5, 2.6.1.57, 2.6.1.58, 2.6.1.9
   2-Oxoglutarate + L-phenylalanine ⇌ L-glutamate + keto-phenylpyruvate  (cytosol)
   Genes: 749507.3.1855_21.peg or 749507.3.2219_21.peg or 749507.3.2515_18.peg or 749507.3.556_21.peg